One subsystem of blankName (saracardoso/Metabolic_Models), a genome-scale metabolic model of Homo sapiens: 572 reactions and 55 genes (part 1 of 4).

reaction | equation | compartment | EC | gene rule | PMID
uptake of 1-OH-midazolam-glucuronide into hepatocytes | 1'-OH-midazolam-glucuronide [extracellular] => 1'-OH-midazolam-glucuronide [cytosol] | several | - | - | 17498391 Closed in the default model.
beta oxidation of 3-S-hydroxy-pravastatin-CoA to tatranor-CoA derivative in hepatocytes, mitochondria | 2 CoA + 2 FAD + 2 H2O + 2 NAD+ + 3'-S-hydroxy-pravastatin-CoA => 2 acetyl-CoA + 2 FADH2 + 2 H+ + 2 NADH + O2 + 3'-S-hydroxy-pravastatin-tetranor-CoA | mitochondria | 1.3.99.-, 4.2.1.17, 1.1.1.211, 2.3.1.16 | ACADVL or HADHA or HADHB | 1680649
3HPVSTETCOAitm | 3'-S-hydroxy-pravastatin-tetranor-CoA [mitochondria] <=> 3'-S-hydroxy-pravastatin-tetranor-CoA [cytosol] | several | - | - | -
3HPVSTEThc | H2O + 3'-S-hydroxy-pravastatin-tetranor-CoA => CoA + H+ + 3'-S-hydroxy-pravastatin-tetranor | cytosol | - | - | -
efflux of 3-S-hydroxy-pravastatin-tetranor into bile | ATP [cytosol] + H2O [cytosol] + 3'-S-hydroxy-pravastatin-tetranor [cytosol] => ADP [cytosol] + H+ [cytosol] + Pi [cytosol] + 3'-S-hydroxy-pravastatin-tetranor [extracellular] | several | - | ABCC2 or ABCB11 or ABCG2 | 16714062, 17177112 Closed in the default model.
exit of 3-S-hydroxy-pravastatin-tetranor into hepatic vein | 3'-S-hydroxy-pravastatin-tetranor [cytosol] <=> 3'-S-hydroxy-pravastatin-tetranor [extracellular] | several | - | - | 1680649, 11192473, 9804052, 16714062, 18563955
formation of 3-methoxy-acetaminophen in hepatocytes | SAM + 3-hydroxy-acetaminophen => H+ + SAH + 3-methoxy-acetaminophen | cytosol | - | - | 6705983, 3936286, 12418493 Closed in the default model.
sulphation of 3-methoxy-acetaminophen in hepatocytes | PAPS + SAH + 3-methoxy-acetaminophen => PAP + SAM + sulphate-conjugate-3-methoxy-acetaminophen | cytosol | - | - | 1026559, 11215692 Closed in the default model.
efflux of sulphate-conjugate-3-methoxy-acetaminophen into hepatic vein | ATP [cytosol] + H2O [cytosol] + sulphate-conjugate-3-methoxy-acetaminophen [cytosol] => ADP [cytosol] + H+ [cytosol] + Pi [cytosol] + sulphate-conjugate-3-methoxy-acetaminophen [extracellular] | several | - | - | 1026559, 11215692 Closed in the default model.
3MEACMPitr | 3-methoxy-acetaminophen [cytosol] => 3-methoxy-acetaminophen [endoplasmic reticulum] | several | - | - | - Closed in the default model.
glucuronidation of 3-methoxy-acetaminophen in hepatocytes | SAH + UDP-glucuronate + 3-methoxy-acetaminophen => SAM + UDP + glucuronide-conjugate of 3-methoxy-acetaminophen | endoplasmic reticulum | 2.4.1.17 | UGT1A6 or UGT1A9 or UGT1A1 | 1026559, 11215692 Closed in the default model.
efflux of 3-OH-acetaminophen into hepatic vein | ATP [cytosol] + H2O [cytosol] + 3-hydroxy-acetaminophen [cytosol] => ADP [cytosol] + H+ [cytosol] + Pi [cytosol] + 3-hydroxy-acetaminophen [extracellular] | several | - | - | 1026559, 11215692 Closed in the default model.
oxidation of 3-alpha-iso-pravastatin to 5,6-epoxy-3-alpha-iso-pravastatin in hepatocytes | H+ + NADPH + O2 + 3-alpha-iso-pravastatin => H2O + NADP+ + 5,6-epoxy-3-alpha-iso-pravastatin | endoplasmic reticulum | 1.14.13.- | CYP3A4 | 9929499, 1680649, 9804052, 11192474 Closed in the default model.
56EPPVSitr | 5,6-epoxy-3-alpha-iso-pravastatin [endoplasmic reticulum] => 5,6-epoxy-3-alpha-iso-pravastatin [cytosol] | several | - | - | - Closed in the default model.
efflux of 5,6-epoxy-3-alpha-iso-pravastatin into bile | ATP [cytosol] + H2O [cytosol] + 5,6-epoxy-3-alpha-iso-pravastatin [cytosol] => ADP [cytosol] + H+ [cytosol] + Pi [cytosol] + 5,6-epoxy-3-alpha-iso-pravastatin [extracellular] | several | - | ABCC2 or ABCB11 or ABCG2 | 16714062, 17177112 Closed in the default model.
exit of 5,6-epoxy-3-alpha-iso-pravastatin into hepatic vein | 5,6-epoxy-3-alpha-iso-pravastatin [cytosol] => 5,6-epoxy-3-alpha-iso-pravastatin [extracellular] | several | - | - | 1680649, 11192473, 9804052, 16714062, 18563955 Closed in the default model.
exit of 5-hydroxy-fluvastatin-glucuronide into hepatic vein for excretion in urine | 5-hydroxy-fluvastatin-glucuronide [cytosol] => 5-hydroxy-fluvastatin-glucuronide [extracellular] | several | - | - | 8104114, 11368292 Closed in the default model.
conversion of 6-beta-carboxy simvastatin lactone to acid form | H2O + 6'-beta-carboxy-simvastatin-lactone form => H+ + 6'-beta-carboxy-simvastatin-acid form | cytosol | 3.1.1.2 | PON3 | 1976071, 9321523 Closed in the default model.
efflux of 6-beta-carboxy-simvastatin-acid form into bile | ATP [cytosol] + H2O [cytosol] + 6'-beta-carboxy-simvastatin-acid form [cytosol] => ADP [cytosol] + H+ [cytosol] + Pi [cytosol] + 6'-beta-carboxy-simvastatin-acid form [extracellular] | several | - | - | - Closed in the default model.
uptake of 6-beta-hydroxy-lovastatin by hepatocytes | 6'-beta-hydroxy-lovastatin lactone form [extracellular] <=> 6'-beta-hydroxy-lovastatin lactone form [cytosol] | several | - | - | 16714062, 19785645
conversion of lactone form of 6-beta-hydroxy-lovastatin to acid form | H2O + 6'-beta-hydroxy-lovastatin lactone form => H+ + 6'-beta-hydroxy-lovastatin-acid form | cytosol | 3.1.1.2 | PON3 | 7905377
acid catalyzed rearrangement of 6-beta-hydroxy-lovastatin-acid form | 6'-beta-hydroxy-lovastatin-acid form => 3'-hydroxy-iso-delta-4',5'-hydroxy acid form of lovastatin | cytosol | - | - | 7905377
release of 3-hydroxy-iso-delta-4,5-hydroxy acid form of lovastatin into bile | ATP [cytosol] + H2O [cytosol] + 3'-hydroxy-iso-delta-4',5'-hydroxy acid form of lovastatin [cytosol] => ADP [cytosol] + H+ [cytosol] + Pi [cytosol] + 3'-hydroxy-iso-delta-4',5'-hydroxy acid form of lovastatin [extracellular] | several | - | ABCB1 | -
conversion of 6-beta-hydroxy-methyl simvastatin lactone to acid form | H2O + 6'-beta-hydroxy-methyl-simvastatin-lactone form => H+ + 6'-beta-hydroxy-methyl-simvastatin-acid form | cytosol | 3.1.1.2 | PON3 | 1976071, 9321523 Closed in the default model.
efflux of 6-beta-hydroxy-methyl-simvastatin-acid into bile | ATP [cytosol] + H2O [cytosol] + 6'-beta-hydroxy-methyl-simvastatin-acid form [cytosol] => ADP [cytosol] + H+ [cytosol] + Pi [cytosol] + 6'-beta-hydroxy-methyl-simvastatin-acid form [extracellular] | several | - | - | - Closed in the default model.
uptake of 6-exomethylene-lovastatin by hepatocytes | 6'-exomethylene-lovastatin lactone form [extracellular] <=> 6'-exomethylene-lovastatin lactone form [cytosol] | several | - | - | 16714062, 19785645
conversion of lactone form of 6-exomethylene-lovastatin to acid form | H2O + 6'-exomethylene-lovastatin lactone form => H+ + 6'-exomethylene-lovastatin-acid form | cytosol | 3.1.1.2 | PON3 | 9929499, 15772423, 1929403
release of 6-exomethylene-lovastatin-acid form into bile | ATP [cytosol] + H2O [cytosol] + 6'-exomethylene-lovastatin-acid form [cytosol] => ADP [cytosol] + H+ [cytosol] + Pi [cytosol] + 6'-exomethylene-lovastatin-acid form [extracellular] | several | - | ABCB1 | -
exit of 6-hydroxy-fluvastatin-glucuronide into hepatic vein for excretion in urine | 6-hydroxy-fluvastatin-glucuronide [cytosol] => 6-hydroxy-fluvastatin-glucuronide [extracellular] | several | - | - | 8104114, 11368292 Closed in the default model.
efflux of 6-hydroxy-fluvastatin into bile for excretion into faeces | ATP [cytosol] + H2O [cytosol] + 6-hydroxy-fluvastatin [cytosol] => ADP [cytosol] + H+ [cytosol] + Pi [cytosol] + 6-hydroxy-fluvastatin [extracellular] | several | - | - | - Closed in the default model.
oxidation of 3-alpha-iso-pravastatin to 7-hydroxy-3-alpha-iso-pravastatin in hepatocytes | H+ + NADPH + O2 + 3-alpha-iso-pravastatin => H2O + NADP+ + 7-hydroxy-3-alpha-iso-pravastatin | endoplasmic reticulum | 1.14.13.- | CYP3A4 | 9929499, 1680649, 9804052, 11192474 Closed in the default model.
7HPVSitr | 7-hydroxy-3-alpha-iso-pravastatin [endoplasmic reticulum] => 7-hydroxy-3-alpha-iso-pravastatin [cytosol] | several | - | - | - Closed in the default model.
efflux of 7-hydroxy-3-alpha-iso-pravastatin into bile | ATP [cytosol] + H2O [cytosol] + 7-hydroxy-3-alpha-iso-pravastatin [cytosol] => ADP [cytosol] + H+ [cytosol] + Pi [cytosol] + 7-hydroxy-3-alpha-iso-pravastatin [extracellular] | several | - | ABCC2 or ABCB11 or ABCG2 | 16714062, 17177112 Closed in the default model.
exit of 7-hydroxy-3-alpha-iso-pravastatin into hepatic vein | 7-hydroxy-3-alpha-iso-pravastatin [cytosol] => 7-hydroxy-3-alpha-iso-pravastatin [extracellular] | several | - | - | 1680649, 11192473, 9804052, 16714062, 18563955 Closed in the default model.
uptake of allopurinol by the enterocytes | H+ [extracellular] + allopurinol [extracellular] => H+ [cytosol] + allopurinol [cytosol] | several | - | SLC28A3 | 17655371 Closed in the default model.
oxidation of allopurinol to oxypurinol in hepatocytes | H2O + O2 + allopurinol => H2O2 + oxypurinol | cytosol | 1.17.3.2, 1.2.3.1 | AOX1 or XDH | 17655371
conjugation of oxypurinol to oxypurinol-1-riboside | oxypurinol + udp-ribose => H+ + UDP + oxypurinol-1-riboside | cytosol | - | - | 17655371 Closed in the default model.
release of oxypurinol-1-riboside into hepatic vein | oxypurinol-1-riboside [cytosol] => oxypurinol-1-riboside [extracellular] | several | - | - | 17655371 Closed in the default model.
conjugation of oxypurinol to oxypurinol-7-riboside | oxypurinol + udp-ribose => H+ + UDP + oxypurinol-7-riboside | cytosol | - | - | 17655371 Closed in the default model.
release of oxypurinol-7-riboside into hepatic vein | oxypurinol-7-riboside [cytosol] => oxypurinol-7-riboside [extracellular] | several | - | - | 17655371 Closed in the default model.
release of oxypurinol into portal blood | H+ [cytosol] + oxypurinol [cytosol] <=> H+ [extracellular] + oxypurinol [extracellular] | several | - | - | 17655371
uptake of oxypurinol by hepatocytes | oxypurinol [extracellular] => oxypurinol [cytosol] | several | - | SLC22A7 | 17655371 Closed in the default model.
uptake of allopurinol by the enterocytes | Na+ [extracellular] + allopurinol [extracellular] => Na+ [cytosol] + allopurinol [cytosol] | several | - | SLC28A2 or SLC28A1 or SLC28A3 | 14625347, 17722647
uptake of allopurinol by the hepatocytes | allopurinol [extracellular] => allopurinol [cytosol] | several | - | SLC22A7 | 17655371 Closed in the default model.
efflux of AM1Ac-cyclosporine into hepatic vein | AM1Ac (cyclosporine) [cytosol] => AM1Ac (cyclosporine) [extracellular] | several | - | - | 1788988, 8361996, 8595701, 3276417 Closed in the default model.
efflux of AM1c-glucuronide into bile | ATP [cytosol] + H2O [cytosol] + AM1c-glucuronide (cyclosporine) [cytosol] => ADP [cytosol] + H+ [cytosol] + Pi [cytosol] + AM1c-glucuronide (cyclosporine) [extracellular] | several | - | - | 8361996, 8595701, 3276417, 1788988 Closed in the default model.
release of S-carboxy ibuprofen glucuronide into hepatic vein | S-carboxy ibuprofen glucuronide [cytosol] => S-carboxy ibuprofen glucuronide [extracellular] | several | - | - | 9515184 Closed in the default model.
de-lactonization of cerivastatin-M31 to cerivastatin-M23 in hepatocytes | H+ + H2O + SAH + cerivastatin-M31 => SAM + cerivastatin-M23 | cytosol | - | - | 9172950, 11950779, 15801541 Closed in the default model.
efflux of cerivastatin-M23 into bile | ATP [cytosol] + H2O [cytosol] + cerivastatin-M23 [cytosol] => ADP [cytosol] + H+ [cytosol] + Pi [cytosol] + cerivastatin-M23 [extracellular] | several | - | ABCG2 | -
exit of cerivastatin-M23 into hepatic vein | cerivastatin-M23 [cytosol] <=> cerivastatin-M23 [extracellular] | several | - | - | 10976657
exit of deoxy-fluvastatin-dinor into hepatic vein for excretion in urine | deoxy-fluvastatin-dinor [cytosol] => deoxy-fluvastatin-dinor [extracellular] | several | - | - | 8104114, 11368292 Closed in the default model.
efflux of N-desisopropyl-fluvastatin into bile for excretion into faeces | ATP [cytosol] + H2O [cytosol] + N-desisopropyl-fluvastatin [cytosol] => ADP [cytosol] + H+ [cytosol] + Pi [cytosol] + N-desisopropyl-fluvastatin [extracellular] | several | - | - | - Closed in the default model.
efflux of 31-O-Desmethyl,19-Hydroxy,37, 39-Epoxy-tacrolimus into bile | ATP [cytosol] + H2O [cytosol] + 31-O-Desmethyl,19-Hydroxy,37, 39-Epoxy-tacrolimus [cytosol] => ADP [cytosol] + H+ [cytosol] + Pi [cytosol] + 31-O-Desmethyl,19-Hydroxy,37, 39-Epoxy-tacrolimus [extracellular] | several | - | - | 10348790, 17965516, 12190331, 7534100 Closed in the default model.
exit of 31-O-Desmethyl,19-Hydroxy,37, 39-Epoxy-tacrolimus into hepatic vein | 31-O-Desmethyl,19-Hydroxy,37, 39-Epoxy-tacrolimus [cytosol] => 31-O-Desmethyl,19-Hydroxy,37, 39-Epoxy-tacrolimus [extracellular] | several | - | - | 10348790, 17965516, 12190331, 7534100 Closed in the default model.
exit of des-isopropyl-dihydro-fluvastatin-tetranor-glucuronide into hepatic vein for excretion in urine | des-isopropyl-dihydro-fluvastatin-tetranor-glucuronide [cytosol] => des-isopropyl-dihydro-fluvastatin-tetranor-glucuronide [extracellular] | several | - | - | 8104114, 11368292 Closed in the default model.
exit of des-isopropyl-dihydro-fluvastatin-tetranor into hepatic vein for excretion in urine | des-isopropyl-dihydro-fluvastatin-tetranor [cytosol] => des-isopropyl-dihydro-fluvastatin-tetranor [extracellular] | several | - | - | 8104114, 11368292 Closed in the default model.
efflux of glucuronide-conjugate of 3-methoxy-acetaminophen into hepatic vein | ATP [cytosol] + H2O [cytosol] + glucuronide-conjugate of 3-methoxy-acetaminophen [cytosol] => ADP [cytosol] + H+ [cytosol] + Pi [cytosol] + glucuronide-conjugate of 3-methoxy-acetaminophen [extracellular] | several | - | - | 1026559, 11215692 Closed in the default model.
efflux of glucuronide-thiomethyl-acetaminophen conjugate into hepatic vein | ATP [cytosol] + H2O [cytosol] + glucuronide-thiomethyl-acetaminophen conjugate [cytosol] => ADP [cytosol] + H+ [cytosol] + Pi [cytosol] + glucuronide-thiomethyl-acetaminophen conjugate [extracellular] | several | - | - | 1026559, 11215692 Closed in the default model.
uptake of ibuprofen-R into hepatocytes | urate [cytosol] + ibuprofen-R [extracellular] => urate [extracellular] + ibuprofen-R [cytosol] | several | - | - | 9918568, 21389119, 10462545, 18309312, 12883891 Closed in the default model.
thioesterification of ibuprofen_R in hepatocytes | ATP + CoA + ibuprofen-R => AMP + PPi + ibuprofen-CoA-R form | cytosol | 6.2.1.3 | ACSL1 | 10725307, 1859831, 8381432, 18988084
chiral conversion of R to S form of iburpofen in hepatocytes | ibuprofen-CoA-R form <=> ibuprofen-CoA-S form | cytosol | 5.1.99.4 | AMACR | 8381432, 19949916
hydrolysis of ibuprofen-CoA in hepatocytes | H2O + ibuprofen-CoA-S form => CoA + H+ + ibuprofen-S | cytosol | 3.1.2.2, 3.1.2.27, 3.1.2.- | ACOT8 or ACOT2 or ACOT11 or ACOT4 | 9299485 Closed in the default model.
biliary excretion of ibuprofen from hepatocytes | ATP [cytosol] + H2O [cytosol] + ibuprofen-S [cytosol] => ADP [cytosol] + H+ [cytosol] + Pi [cytosol] + ibuprofen-S [extracellular] | several | - | - | 20032540 Closed in the default model.
uptake of ibuprofen-S into hepatocytes | urate [cytosol] + ibuprofen-S [extracellular] => urate [extracellular] + ibuprofen-S [cytosol] | several | - | - | 9918568, 21389119, 10462545, 18309312, 12883891 Closed in the default model.
IBUP_Sitr | ibuprofen-S [cytosol] => ibuprofen-S [endoplasmic reticulum] | several | - | - | - Closed in the default model.
glucuronidation of ibuprofen in hepatocytes | UDP-glucuronate + ibuprofen-S => UDP + ibuprofen acyl glucuronide | endoplasmic reticulum | 2.4.1.17 | UGT2B7 or UGT1A9 or UGT1A3 | 21862693, 11154740, 10836148, 20926620 Closed in the default model.
IBUPGLUCitr | ibuprofen acyl glucuronide [endoplasmic reticulum] => ibuprofen acyl glucuronide [cytosol] | several | - | - | - Closed in the default model.
release of iboprofen acyl glucuronides into the portal blood | ATP [cytosol] + H2O [cytosol] + ibuprofen acyl glucuronide [cytosol] => ADP [cytosol] + H+ [cytosol] + Pi [cytosol] + ibuprofen acyl glucuronide [extracellular] | several | - | - | 19889793 Closed in the default model.
uptake of ibuprofen acyl glucuronide into hepatocytes | ibuprofen acyl glucuronide [extracellular] => ibuprofen acyl glucuronide [cytosol] | several | - | - | - Closed in the default model.
oxidation of S-ibuprofen to 1-hydroxy ibuprofen | H+ + NADPH + O2 + ibuprofen-S => H2O + NADP+ + 1-hydroxy S-ibuprofen | endoplasmic reticulum | 1.14.13.- | CYP2C9 | 12296989 Closed in the default model.
glucuronidation of 1-hydroxy ibuprofen | UDP-glucuronate + 1-hydroxy S-ibuprofen => UDP + 1-hydroxy S-ibuprofen-glucuronide | endoplasmic reticulum | 2.4.1.17 | UGT2B7 or UGT1A9 or UGT1A3 | 9515184 Closed in the default model.
1HIBUPGLUitr | 1-hydroxy S-ibuprofen-glucuronide [endoplasmic reticulum] => 1-hydroxy S-ibuprofen-glucuronide [cytosol] | several | - | - | - Closed in the default model.
release of 1-hydroxy S-ibuprofen-glucuronide into hepatic vein | 1-hydroxy S-ibuprofen-glucuronide [cytosol] => 1-hydroxy S-ibuprofen-glucuronide [extracellular] | several | - | - | 9515184 Closed in the default model.
1HIBUP_Sitr | 1-hydroxy S-ibuprofen [endoplasmic reticulum] => 1-hydroxy S-ibuprofen [cytosol] | several | - | - | - Closed in the default model.
release of 1-hydroxy-ibuprofen into hepatic vein | 1-hydroxy S-ibuprofen [cytosol] => 1-hydroxy S-ibuprofen [extracellular] | several | - | - | 9515184 Closed in the default model.
oxidation of S-ibuprofen to 2-hydroxy-ibuprofen in heaptocytes | H+ + NADPH + O2 + ibuprofen-S => H2O + NADP+ + 2-hydroxy-S-ibuprofen | endoplasmic reticulum | 1.14.13.-, 1.14.14.1 | CYP2C9 or CYP2C8 or CYP3A4 or CYP2C19 | 9296349, 12296989, 18787056 Closed in the default model.
glucuronidation of S-2-hydroxy ibuprofen | UDP-glucuronate + 2-hydroxy-S-ibuprofen => UDP + 2-hydroxy S-ibuprofen-glucuronide | endoplasmic reticulum | 2.4.1.17 | UGT2B7 or UGT1A9 or UGT1A3 | 9515184 Closed in the default model.
2HIBUPGLUC_Sitr | 2-hydroxy S-ibuprofen-glucuronide [endoplasmic reticulum] => 2-hydroxy S-ibuprofen-glucuronide [cytosol] | several | - | - | - Closed in the default model.
release of 2-hydroxy S-ibuprofen-glucuronide into hepatic vein | 2-hydroxy S-ibuprofen-glucuronide [cytosol] => 2-hydroxy S-ibuprofen-glucuronide [extracellular] | several | - | - | 9515184 Closed in the default model.
2HIBUP_Sitr | 2-hydroxy-S-ibuprofen [endoplasmic reticulum] => 2-hydroxy-S-ibuprofen [cytosol] | several | - | - | - Closed in the default model.
release of S-2-hydroxy-ibuprofen into hepatic vein | 2-hydroxy-S-ibuprofen [cytosol] => 2-hydroxy-S-ibuprofen [extracellular] | several | - | - | 9515184 Closed in the default model.
oxidation of S-ibuprofen to 3-hydroxy-ibuprofen in heaptocytes | H+ + NADPH + O2 + ibuprofen-S => H2O + NADP+ + 3-hydroxy S-ibuprofen | endoplasmic reticulum | 1.14.13.-, 1.14.14.1 | CYP2C9 or CYP2C8 or CYP3A4 or CYP2C19 | 9296349, 18787056 Closed in the default model.
glucuronidation of S-3-hydroxy ibuprofen | UDP-glucuronate + 3-hydroxy S-ibuprofen => UDP + 3-hydroxy S-ibuprofen-glucuronide | endoplasmic reticulum | 2.4.1.17 | UGT2B7 or UGT1A9 or UGT1A3 | 9515184 Closed in the default model.
3HIBUPGLUC_Sitr | 3-hydroxy S-ibuprofen-glucuronide [endoplasmic reticulum] => 3-hydroxy S-ibuprofen-glucuronide [cytosol] | several | - | - | - Closed in the default model.
release of 3-hydroxy S-ibuprofen-glucuronide into hepatic vein | 3-hydroxy S-ibuprofen-glucuronide [cytosol] => 3-hydroxy S-ibuprofen-glucuronide [extracellular] | several | - | - | 9515184 Closed in the default model.
3HIBUP_Sitr | 3-hydroxy S-ibuprofen [endoplasmic reticulum] => 3-hydroxy S-ibuprofen [cytosol] | several | - | - | - Closed in the default model.
release of S-3-hydroxy-ibuprofen into hepatic vein | 3-hydroxy S-ibuprofen [cytosol] => 3-hydroxy S-ibuprofen [extracellular] | several | - | - | 9515184 Closed in the default model.
oxidation of S-3-hydroxy ibuprofen to S-carboxy ibuprofen | O2 + 3-hydroxy S-ibuprofen => H+ + H2O + S-carboxy ibuprofen | cytosol | 1.14.13.- | CYP2C9 | 9515184, 12296989, 9296349 Closed in the default model.
release of S-carboxy ibuprofen into hepatic vein | S-carboxy ibuprofen [cytosol] => S-carboxy ibuprofen [extracellular] | several | - | - | 9515184 Closed in the default model.
CARIBUP_Sitr | S-carboxy ibuprofen [cytosol] => S-carboxy ibuprofen [endoplasmic reticulum] | several | - | - | - Closed in the default model.
glucuronidation of S-carboxy ibuprofen | UDP-glucuronate + S-carboxy ibuprofen => UDP + S-carboxy ibuprofen glucuronide | endoplasmic reticulum | 2.4.1.17 | UGT2B7 or UGT1A9 or UGT1A3 | 9515184 Closed in the default model.
passive diffusion of ibuprofen_S | ibuprofen-S [extracellular] => ibuprofen-S [cytosol] | several | - | - | 20726987 Closed in the default model.
taurine conjugation of S-ibuprofen | taurine + ibuprofen-CoA-S form => CoA + H+ + taurine conjugate of S-ibuprofen | cytosol | - | - | -
release of taurine conjugate of S-ibuprofen into hepatic vein | taurine conjugate of S-ibuprofen [cytosol] <=> taurine conjugate of S-ibuprofen [extracellular] | several | - | - | 9515184
passive diffusion of ibuprofen_R | ibuprofen-R [extracellular] <=> ibuprofen-R [cytosol] | several | - | - | 20726987
IBUP_Ritr | ibuprofen-R [cytosol] => ibuprofen-R [endoplasmic reticulum] | several | - | - | - Closed in the default model.
oxidation of R-ibuprofen to 2-hydroxy-ibuprofen in heaptocytes | H+ + NADPH + O2 + ibuprofen-R => H2O + NADP+ + 2-hydroxy-R-ibuprofen | endoplasmic reticulum | 1.14.13.-, 1.14.14.1 | CYP2C9 or CYP2C8 or CYP3A4 or CYP2C19 | 9296349, 18787056 Closed in the default model.
2HIBUP_Ritr | 2-hydroxy-R-ibuprofen [endoplasmic reticulum] => 2-hydroxy-R-ibuprofen [cytosol] | several | - | - | - Closed in the default model.
release of R-2-hydroxy-ibuprofen into hepatic vein | 2-hydroxy-R-ibuprofen [cytosol] => 2-hydroxy-R-ibuprofen [extracellular] | several | - | - | 9515184 Closed in the default model.
oxidation of R-ibuprofen to 3-hydroxy-ibuprofen in heaptocytes | H+ + NADPH + O2 + ibuprofen-R => H2O + NADP+ + 3-hydroxy R-ibuprofen | endoplasmic reticulum | 1.14.13.-, 1.14.14.1 | CYP2C9 or CYP2C8 or CYP3A4 or CYP2C19 | 9296349, 18787056 Closed in the default model.
3HIBUP_Ritr | 3-hydroxy R-ibuprofen [endoplasmic reticulum] => 3-hydroxy R-ibuprofen [cytosol] | several | - | - | - Closed in the default model.
release of R-3-hydroxy-ibuprofen into hepatic vein | 3-hydroxy R-ibuprofen [cytosol] => 3-hydroxy R-ibuprofen [extracellular] | several | - | - | 9515184 Closed in the default model.
oxidation of R-3-hydroxy ibuprofen to R-carboxy ibuprofen | O2 + 3-hydroxy R-ibuprofen => H+ + H2O + R-carboxy ibuprofen | cytosol | 1.14.13.- | CYP2C9 | 9515184, 12296989, 9296349 Closed in the default model.
release of R-carboxy ibuprofen into hepatic vein | R-carboxy ibuprofen [cytosol] => R-carboxy ibuprofen [extracellular] | several | - | - | 9515184 Closed in the default model.
uptake of Losartan-E3174 into hepatocytes via diffusion | Losartan-E3174/ losartan-M6 [extracellular] => Losartan-E3174/ losartan-M6 [cytosol] | several | - | - | 16029066 Closed in the default model.
efflux of Losartan-N1-glucuronide into hepatic vein | Losartan-N1-glucuronide [cytosol] => Losartan-N1-glucuronide [extracellular] | several | - | - | 9918907, 16029066, 9518174, 1352222 Closed in the default model.
efflux of Losartan-M1 into hepatic vein | Losartan-M1 [cytosol] => Losartan-M1 [extracellular] | several | - | - | 9918907, 16029066, 9518174, 1352222 Closed in the default model.
efflux of Losartan-M2 into hepatic vein | Losartan-M2 [cytosol] => Losartan-M2 [extracellular] | several | - | - | 9918907, 16029066, 9518174, 1352222 Closed in the default model.
efflux of Losartan-M4 (glucuronide derivative) into hepatic vein | Losartan-M4 (glucuronide derivative) [cytosol] => Losartan-M4 (glucuronide derivative) [extracellular] | several | - | - | 9918907, 16029066, 9518174, 1352222 Closed in the default model.
efflux of Losartan-M5 into hepatic vein | Losartan-M5 [cytosol] => Losartan-M5 [extracellular] | several | - | - | 9918907, 16029066, 9518174, 1352222 Closed in the default model.
uptake of Losartan-N2-glucuronide / Losartan-M7 into hepatocytes via diffusion | Losartan-N2-glucuronide / Losartan-M7 [extracellular] => Losartan-N2-glucuronide / Losartan-M7 [cytosol] | several | - | - | 16029066 Closed in the default model.
efflux of N-desmethyl-rosuvastatin into bile | ATP [cytosol] + H2O [cytosol] + N-desmethyl-rosuvastatin [cytosol] => ADP [cytosol] + H+ [cytosol] + Pi [cytosol] + N-desmethyl-rosuvastatin [extracellular] | several | - | ABCG2 | -
oxidation of nifepine to nitropyridine metabolite in hepatocytes | NADP+ + nifedipine => H+ + NADPH + Nitropyridine metabolite of nifedipine | cytosol | - | - | 3203042, 12814972, 3609112 Closed in the default model.
exit of nitropyridine metabolite of nifedipine into portal vein | Nitropyridine metabolite of nifedipine [cytosol] => Nitropyridine metabolite of nifedipine [extracellular] | several | - | - | 3203042 Closed in the default model.
NFDNPYitr | Nitropyridine metabolite of nifedipine [cytosol] => Nitropyridine metabolite of nifedipine [endoplasmic reticulum] | several | - | - | - Closed in the default model.
demethylation of nitropyridine metabolite of nifedipine in hepatocytes | SAH + Nitropyridine metabolite of nifedipine => SAM + acid metabolite of nifedipine | endoplasmic reticulum | - | - | 3203042, 12814972, 3609112 Closed in the default model.
oxidation of acid metabolite of nifedipine in hepatocytes | H+ + NADPH + O2 + acid metabolite of nifedipine => H2O + NADP+ + hydroxy metabolite of nifedipine | endoplasmic reticulum | 1.14.13.-, 1.14.14.1 | CYP3A5 or CYP3A4 | 3203042, 12814972, 3609112 Closed in the default model.
NFDOHitr | hydroxy metabolite of nifedipine [endoplasmic reticulum] => hydroxy metabolite of nifedipine [cytosol] | several | - | - | - Closed in the default model.
lactonization of hydroxy metabolite of nifedipine in hepatocytes | H+ + hydroxy metabolite of nifedipine => H2O + lactone form of nifedipine | cytosol | - | - | 3203042, 12814972, 3609112 Closed in the default model.
exit of lactone form of nifedipine into portal vein | lactone form of nifedipine [cytosol] => lactone form of nifedipine [extracellular] | several | - | - | 3203042 Closed in the default model.
exit of hydroxy metabolite of nifedipine into portal vein | hydroxy metabolite of nifedipine [cytosol] => hydroxy metabolite of nifedipine [extracellular] | several | - | - | 3203042 Closed in the default model.
NFDACitr | acid metabolite of nifedipine [endoplasmic reticulum] => acid metabolite of nifedipine [cytosol] | several | - | - | - Closed in the default model.
exit of acid metabolite of nifedipine into portal vein | acid metabolite of nifedipine [cytosol] => acid metabolite of nifedipine [extracellular] | several | - | - | 3203042 Closed in the default model.
efflux of pitavastatin-M3 into bile | ATP [cytosol] + H2O [cytosol] + pitavastatin-M3 [cytosol] => ADP [cytosol] + H+ [cytosol] + Pi [cytosol] + pitavastatin-M3 [extracellular] | several | - | ABCG2 | -
efflux of rosuvastatin-5S-lactone into bile | ATP [cytosol] + H2O [cytosol] + rosuvastatin-5S-lactone [cytosol] => ADP [cytosol] + H+ [cytosol] + Pi [cytosol] + rosuvastatin-5S-lactone [extracellular] | several | - | ABCG2 | -
conversion of lactone to open acid form of rosuvastatin | 2 H2O + rosuvastatin-5S-lactone => 2 H+ + rosuvastatin | cytosol | 3.1.1.81 | PON3 | 14693307, 11256847, 22108655, 11950779, 15801541 Closed in the default model.
efflux of rosuvastatin by BCRP from the enterocytes into lumen | ATP [cytosol] + H2O [cytosol] + rosuvastatin [cytosol] => ADP [cytosol] + H+ [cytosol] + Pi [cytosol] + rosuvastatin [extracellular] | several | - | ABCG2 | -
exit of rosuvastatin into hepatic vein | rosuvastatin [cytosol] <=> rosuvastatin [extracellular] | several | - | - | 11256847, 14693307
uptake of rosuvastatin by enterocytes | HCO3- [cytosol] + rosuvastatin [extracellular] => HCO3- [extracellular] + rosuvastatin [cytosol] | several | - | SLCO1A2 or SLCO2B1 | - Closed in the default model.
RSVitr | rosuvastatin [cytosol] <=> rosuvastatin [endoplasmic reticulum] | several | - | - | -
demethylation of rosuvastatin in hepatocytes | H+ + NADPH + O2 + 2 SAH + rosuvastatin => H2O2 + NADP+ + 2 SAM + N-desmethyl-rosuvastatin | endoplasmic reticulum | 1.14.13.- | CYP2C9 or CYP2C19 | 14693307, 11256847, 22108655
NDERSVitr | N-desmethyl-rosuvastatin [cytosol] <=> N-desmethyl-rosuvastatin [endoplasmic reticulum] | several | - | - | -
glucuronidation of rosuvastatin in hepatocytes | 2 UDP-glucuronate + rosuvastatin => 2 UDP + rosuvastatin-glucuronide | endoplasmic reticulum | - | - | 14693307, 11256847, 22108655
spontaneous conversion to rosuvastatin-5S-lactone in hepatocytes | rosuvastatin-glucuronide => 2 glucuronate + rosuvastatin-5S-lactone | endoplasmic reticulum | - | - | 14693307, 11256847, 22108655, 11950779, 15801541
RSVLACitr | rosuvastatin-5S-lactone [cytosol] <=> rosuvastatin-5S-lactone [endoplasmic reticulum] | several | - | - | -
beta-glucuronidase of rosuvastatin-glucuronide in hepatocytes | 2 H2O + rosuvastatin-glucuronide => 2 glucuronate + 2 H+ + rosuvastatin | endoplasmic reticulum | - | - | 14693307, 11256847, 22108655, 11950779, 15801541 Closed in the default model.
efflux of thiomethyl-sulphoxide-acetaminophen-glucuronide into hepatic vein | ATP [cytosol] + H2O [cytosol] + thiomethyl-sulphoxide-acetaminophen-glucuronide [cytosol] => ADP [cytosol] + H+ [cytosol] + Pi [cytosol] + thiomethyl-sulphoxide-acetaminophen-glucuronide [extracellular] | several | - | - | 1026559, 11215692 Closed in the default model.
3HPVSCOAitm | 3'-S-hydroxy-pravastatin-CoA [mitochondria] <=> 3'-S-hydroxy-pravastatin-CoA [cytosol] | several | - | - | -
3HPVSCOAitx | 3'-S-hydroxy-pravastatin-CoA [cytosol] => 3'-S-hydroxy-pravastatin-CoA [peroxisome] | several | - | - | - Closed in the default model.
beta oxidation of 3-S-hydroxy-pravastatin-CoA to tetranor-CoA in hepatocytes, peroxisomes | 2 CoA + 2 H2O + 2 NAD+ + O2 + 3'-S-hydroxy-pravastatin-CoA => 2 acetyl-CoA + 2 H+ + 2 H2O2 + 2 NADH + 3'-S-hydroxy-pravastatin-tetranor-CoA | peroxisome | 1.3.3.6, 4.2.1.17, 1.1.1.35, 2.3.1.16 | ACAA1 or EHHADH or HSD17B4 or ACOX1 | 1680649 Closed in the default model.
3HPVSTETCOAitx | 3'-S-hydroxy-pravastatin-tetranor-CoA [peroxisome] => 3'-S-hydroxy-pravastatin-tetranor-CoA [cytosol] | several | - | - | - Closed in the default model.
3ISPVSitr | 3-alpha-iso-pravastatin [endoplasmic reticulum] => 3-alpha-iso-pravastatin [cytosol] | several | - | - | - Closed in the default model.
efflux of 3-alpha-iso-pravastatin into bile | ATP [cytosol] + H2O [cytosol] + 3-alpha-iso-pravastatin [cytosol] => ADP [cytosol] + H+ [cytosol] + Pi [cytosol] + 3-alpha-iso-pravastatin [extracellular] | several | - | ABCC2 or ABCB11 or ABCG2 | 16714062, 17177112 Closed in the default model.
uptake of 3-alpha-iso-pravastatin by hepatocytes | HCO3- [cytosol] + 3-alpha-iso-pravastatin [extracellular] => HCO3- [extracellular] + 3-alpha-iso-pravastatin [cytosol] | several | - | SLCO1B1 or SLCO2B1 | 17177112 Closed in the default model.
3-alpha-iso-pravastatin exit into portal blood | 3-alpha-iso-pravastatin [cytosol] => 3-alpha-iso-pravastatin [extracellular] | several | - | - | 11192473 Closed in the default model.
3OHACMPitr | 3-hydroxy-acetaminophen [cytosol] => 3-hydroxy-acetaminophen [endoplasmic reticulum] | several | - | - | - Closed in the default model.
5OHFVSGLUitr | 5-hydroxy-fluvastatin-glucuronide [cytosol] => 5-hydroxy-fluvastatin-glucuronide [endoplasmic reticulum] | several | - | - | - Closed in the default model.

Subsystem: Drug metabolism